Fatty Acid Metabolism in an organism or community that the file does not name
Subsystem of NL_bin_6_pep (JianfengLiu1/Biohydrogen_GEMs_iMeta), a genome-scale metabolic model of an organism or community that the file does not name. It holds 7 reactions.
The model file names no subsystems; reactions are grouped by the subsystem or pathway that their identifiers have in BiGG, VMH, KEGG or MetaCyc, so a group may be only a fragment of its pathway.

1. FAD_11
   CoA + FAD + NAD+ + Octanoyl-CoA (n-C8:0CoA) + 2 H+ => Acetyl-CoA + FADH2 + Hexacosanoyl-CoA + NADH  (cytosol)

2. FAD_12
   CoA + FAD + Hexacosanoyl-CoA + NAD+ => Acetyl-CoA + Butanoyl-CoA + FADH2 + NADH + 2 H+  (cytosol)

3. FAD_13
   Butanoyl-CoA + CoA + FAD + 3 H2O + NAD+ => 2 Acetyl-CoA + FADH2 + 3 H+ + NADH  (cytosol)

4. Fatty acid oxidation (octadecanoate)
   ATP + 9 CoA + 8 FAD + 8 H2O + 8 NAD+ + Octadecanoate (n-C18:0) => 9 Acetyl-CoA + AMP + 8 FADH2 + 8 H+ + 8 NADH + Diphosphate  (cytosol)

5. Fatty acid synthase  n C120, EC 2.3.1.85
   Decanoate (n-C10:0) + 3 H+ + Malonyl CoA + 2 NADPH => CO2 + CoA + Dodecanoate (n-C12:0) + H2O + 2 NADP+  (cytosol)

6. Fatty acid synthase  n C160, EC 2.3.1.85
   3 H+ + Malonyl CoA + 2 NADPH + Tetradecanoate (n-C14:0) => CO2 + CoA + H2O + Hexadecanoate (n-C16:0) + 2 NADP+  (cytosol)

7. Fatty acid synthase  n C181
   4 H+ + Hexadecanoate (n-C16:0) + Malonyl CoA + 3 NADPH + O2 => CO2 + CoA + 3 H2O + 3 NADP+ + Octadecenoate (n-C18:1)  (cytosol)